Cardiolipin Biosynthesis CL(8:0/a-15:0/18:2(9Z,11Z)/i-24:0) (SMP0410233)

Organism: Mus musculus
Category: Metabolite Pathway / Metabolic

Summary
Cardiolipin (CL) is an important component of the inner mitochondrial membrane where it constitutes about 20% of the total lipid composition. It is essential for the optimal function of numerous enzymes that are involved in mitochondrial energy metabolism (Wikipedia). Cardiolipin biosynthesis occurs mainly in the mitochondria, but there also exists an alternative synthesis route for CDP-diacylglycerol that takes place in the endoplasmic reticulum. This second route may supplement this pathway. All membrane-localized enzymes are coloured dark green in the image. First, dihydroxyacetone phosphate (or glycerone phosphate) from glycolysis is used by the cytosolic enzyme glycerol-3-phosphate dehydrogenase [NAD(+)] to synthesize sn-glycerol 3-phosphate. Second, the mitochondrial outer membrane enzyme glycerol-3-phosphate acyltransferase esterifies an acyl-group to the sn-1 position of sn-glycerol 3-phosphate to form 1-acyl-sn-glycerol 3-phosphate (lysophosphatidic acid or LPA). Third, the enzyme 1-acyl-sn-glycerol-3-phosphate acyltransferase converts LPA into phosphatidic acid (PA or 1,2-diacyl-sn-glycerol 3-phosphate) by esterifying an acyl-group to the sn-2 position of the glycerol backbone. PA is then transferred to the inner mitochondrial membrane to continue cardiolipin synthesis. Fourth, magnesium-dependent phosphatidate cytidylyltransferase catalyzes the conversion of PA into CDP-diacylglycerol. Fifth, CDP-diacylglycerol--glycerol-3-phosphate 3-phosphatidyltransferase synthesizes phosphatidylglycerophosphate (PGP). Sixth, phosphatidylglycerophosphatase and protein-tyrosine phosphatase dephosphorylates PGP to form phosphatidylglycerol (PG). Last, cardiolipin synthase catalyzes the synthesis of cardiolipin by transferring a phosphatidyl group from a second CDP-diacylglycerol to PG. It requires a divalent metal cation cofactor.

Reactions among these elements
1. Dihydroxyacetone phosphate + NADH => Glycerol 3-phosphate + NAD; catalyst: Glycerol-3-phosphate dehydrogenase [NAD(+)], cytoplasmic (Gpd1)
2. Octanoyl-CoA + Glycerol 3-phosphate => Coenzyme A + LysoPA(8:0/0:0); catalyst: Glycerol-3-phosphate acyltransferase (Gpam)
3. LysoPA(8:0/0:0) + Anteisopentadecanoyl-CoA => Coenzyme A + PA(8:0/a-15:0); catalyst: 1-Acyl-sn-glycerol-3-phosphate acyltransferase epsilon

Proteins
Glycerol-3-phosphate dehydrogenase [NAD(+)], cytoplasmic (Gpd1, P13707); Glycerol-3-phosphate dehydrogenase [NAD(+)], cytoplasmic (Gpd1, Q5DTS5); 1-Acyl-sn-glycerol-3-phosphate acyltransferase epsilon (Agpat5, Q9D1E8); 1-acyl-sn-glycerol-3-phosphate acyltransferase epsilon (Agpat5, Q8CGN6); Phosphatidate cytidylyltransferase 2 (Cds2, Q99L43); Phosphatidate cytidylyltransferase 2 (Cds2, Q6NSU1); CDP-diacylglycerol--glycerol-3-phosphate 3-phosphatidyltransferase, mitochondrial (Pgs1, Q8BHF7); CDP-diacylglycerol--glycerol-3-phosphate 3-phosphatidyltransferase, mitochondrial (Pgs1, Q8R4R7); Phosphatidylglycerophosphatase and protein-tyrosine phosphatase 1 (Ptpmt1, Q66GT5); Phosphatidylglycerophosphatase and protein-tyrosine phosphatase 1 (Ptpmt1, Q9D622); Glycerol-3-phosphate acyltransferase; Cardiolipin synthase

Genes in the diagram
Gpam, Crls1

Metabolites
Anteisopentadecanoyl-CoA; CDP-DG(18:2(9Z,11Z)/i-24:0); Coenzyme A; Cytidine monophosphate; Cytidine triphosphate; Dihydroxyacetone phosphate; Glycerol 3-phosphate; Hydrogen Ion; LysoPA(8:0/0:0); NAD; NADH; Octanoyl-CoA; PA(8:0/a-15:0); PG(16:0/16:0); Phosphate; Pyrophosphate; Water

References
PMID 3027100, PMID 3755721, PMID 3015943, PMID 1721057, PMID 16682971, PMID 16141072